One subsystem of SRR9206067.asm1 (Gibbons-Lab/2021_microbiome_course_data), a genome-scale metabolic model of an organism or community that the file does not name: 9 reactions and 13 genes.
The model file names no subsystems; reactions are grouped by the subsystem or pathway that their identifiers have in BiGG, VMH, KEGG or MetaCyc, so a group may be only a fragment of its pathway.

1. Glutaminase, EC 1.4.1.13, 1.4.7.1, 3.5.1.2, 3.5.1.38, 4.3.3.6, 6.3.4.2, 6.3.5.2, 6.3.5.4, 6.3.5.5
   L-Glutamine + H2O => L-Glutamate + Ammonium  (periplasm)
   Genes: k141_15_71 or k141_21_83

2. UDP N acetylglucosamine diphosphorylase, EC 2.7.7.23
   N-Acetyl-D-glucosamine 1-phosphate + H+ + UTP <=> Diphosphate + UDP-N-acetyl-D-galactosamine  (cytosol)

3. Glutamine synthetase, EC 6.3.1.2
   ATP + L-Glutamate + Ammonium => ADP + L-Glutamine + H+ + Phosphate  (cytosol)
   Genes: k141_57_87

4. Glutaminase, EC 1.4.1.13, 1.4.7.1, 3.5.1.2, 3.5.1.38, 4.3.3.6, 6.3.4.2, 6.3.5.2, 6.3.5.4, 6.3.5.5
   L-Glutamine + H2O => L-Glutamate + Ammonium  (cytosol)
   Genes: k141_15_96 or k141_15_97 or k141_17_135 or k141_17_98 or k141_21_83 or k141_37_201 or k141_57_95

5. Glutamate Decarboxylase, EC 4.1.1.15
   L-Glutamate + H+ => 4-Aminobutanoate + CO2  (cytosol)
   Genes: k141_37_202 or k141_37_395

6. Glutamate dehydrogenase  NAD, EC 1.4.1.2, 1.4.1.3, 1.4.1.4
   L-Glutamate + H2O + NAD+ <=> 2-Oxoglutarate + H+ + NADH + Ammonium  (cytosol)
   Genes: k141_54_159

7. Glutamate dehydrogenase (NADP), EC 1.4.1.13, 1.4.1.3, 1.4.1.4
   L-Glutamate + H2O + NADP+ <=> 2-Oxoglutarate + H+ + NADPH + Ammonium  (cytosol)
   Genes: k141_17_98 or k141_54_159

8. Glutamate synthase  NADH2, EC 1.4.1.14
   2-Oxoglutarate + L-Glutamine + H+ + NADH => 2 L-Glutamate + NAD+  (cytosol)
   Genes: k141_17_98 or k141_18_38

9. Glutamate synthase (NADPH), EC 1.4.1.13
   2-Oxoglutarate + L-Glutamine + H+ + NADPH => 2 L-Glutamate + NADP+  (cytosol)
   Genes: k141_17_98 or k141_18_38

Genes: k141_57_87, k141_37_202, k141_37_395, k141_54_159, k141_17_98, k141_15_96, k141_15_97, k141_17_135, k141_21_83, k141_37_201, k141_57_95, k141_15_71, k141_18_38

Subsystem: Glutamate metabolism